AAA278O22_SEED_model (celawson87/reverseEcology), a genome-scale metabolic model of an organism or community that the file does not name: subsystems with one or two reactions
The model file names no subsystems; reactions are grouped by the subsystem or pathway that their identifiers have in BiGG, VMH, KEGG or MetaCyc, so a group may be only a fragment of its pathway.

- H+ + Crotonyl-CoA + NADH -> NAD + Butyryl-CoA in the cytosol_0. Butanoyl-CoA:(acceptor) 2,3-oxidoreductase (EC 1.3.99.2), encoded by kb|g.261686.CDS.568.
- 2-Oxo-6-aminocaproate -> delta1-Piperideine-2-carboxylate + H+ + H2O in the cytosol_0. 6-Amino-2-oxohexanoate cyclation, encoded by unknown gene.
Subsystem: Lysine degradation

- H+ + ATP + Lipoate <-> Lipoyl-AMP + PPi in the cytosol_0. ATP:lipoate adenylyltransferase (EC 2.7.7.63), encoded by kb|g.261686.CDS.226.
Subsystem: Lipoic acid metabolism

- L-Phenylalanine + 2-Oxoglutarate <-> Phenylpyruvate + L-Glutamate in the cytosol_0. L-Phenylalanine:2-oxoglutarate aminotransferase (EC 2.6.1.58), encoded by kb|g.261686.CDS.1138 and unknown gene.
- Phenylpyruvate + O2 -> 2-Hydroxyphenylacetate + CO2 in the cytosol_0. Phenylpyruvate:oxygen oxidoreductase (hydroxylating,decarboxylating) (EC 1.13.11.27), encoded by kb|g.261686.CDS.68.
Subsystem: Phenylalanine metabolism

- NADP + D-glucose-6-phosphate <-> H+ + 6-phospho-D-glucono-1-5-lactone + NADPH in the cytosol_0. D-Glucose-6-phosphate:NADP+ 1-oxoreductase (EC 1.1.1.49), encoded by kb|g.261686.CDS.28.
Subsystem: pentose phosphate pathway (oxidative branch) I

- ATP + D-fructose-6-phosphate <-> ADP + D-fructose-1,6-bisphosphate in the cytosol_0. ATP:D-fructose-6-phosphate 1-phosphotransferase (EC 2.7.1.11), encoded by kb|g.261686.CDS.998.
- D-fructose-1,6-bisphosphate <-> Glyceraldehyde3-phosphate + Glycerone-phosphate in the cytosol_0. D-Fructose-1,6-bisphosphate D-glyceraldehyde-3-phosphate-lyase (EC 4.1.2.13), encoded by kb|g.261686.CDS.278 or kb|g.261686.CDS.224.
Subsystem: Methane metabolism

- H2O + GTP -> H+ + 7,8-Dihydroneopterin 3'-triphosphate + Formate in the cytosol_0. GTP 7,8-8,9-dihydrolase (EC 3.5.4.16), encoded by kb|g.261686.CDS.1116.
Subsystem: superpathway of chorismate metabolism

- L-Alanine <-> D-Alanine in the cytosol_0. L-Alanine racemase (EC 5.1.1.1), encoded by kb|g.261686.CDS.708.
- ATP + 2 D-Alanine -> H+ + Phosphate + Ala-Ala + ADP in the cytosol_0. D-AlanineD-Alanine ligase (ADP-forming) (EC 6.3.2.4), encoded by kb|g.261686.CDS.326.
Subsystem: D-Alanine metabolism

- beta-Alanine + ATP + Pantoate -> AMP + PAN + PPi in the cytosol_0. Pantoate beta alanine ligase AMP forming (EC 6.3.2.1), encoded by kb|g.261686.CDS.1112.
- NAD + CoA + 3-Oxopropanoate <-> CO2 + NADH + Acetyl-CoA in the cytosol_0. 3-Oxopropanoate:NAD+ oxidoreductase (decarboxylating, (EC 1.2.1.18), encoded by kb|g.261686.CDS.43.
Subsystem: beta-Alanine metabolism

- H2O + Cys-Gly <-> L-Cysteine + Glycine in the cytosol_0. membrane alanyl aminopeptidase (EC 3.4.13.3), encoded by kb|g.261686.CDS.420 or kb|g.261686.CDS.723 or kb|g.261686.CDS.919.
Subsystem: Glutathione metabolism

- 4 H+ [extracellular_0] + Phosphate [cytosol_0] + ADP [cytosol_0] <-> ATP [cytosol_0] + 3 H+ [cytosol_0] + H2O [cytosol_0]. ATP synthase (four protons for one ATP) (EC 3.6.3.14), encoded by unknown genes and kb|g.261686.CDS.113 and kb|g.261686.CDS.106 and kb|g.261686.CDS.107 and kb|g.261686.CDS.108 and unknown gene and kb|g.261686.CDS.105.
Subsystem: ATP biosynthesis

- Sedoheptulose7-phosphate + ATP <-> ADP + Sedoheptulose 1,7-bisphosphate in the cytosol_0. ATP:Sedoheptulose 7-phosphate 1-phosphotransferase (EC 2.7.1.11), encoded by kb|g.261686.CDS.998.
Subsystem: sedoheptulose bisphosphate bypass

- (S)-3-Hydroxybutyryl-CoA <-> Crotonyl-CoA + H2O in the cytosol_0. (S)-3-Hydroxybutanoyl-CoA hydro-lyase (EC 4.2.1.17), encoded by kb|g.261686.CDS.1149.
Subsystem: Fatty Acid Degradation

- H+ + Ubiquinone-8 + NADH -> Ubiquinol-8 + NAD in the cytosol_0. NADH dehydrogenase (ubiquinone-8 ) (EC 1.6.5.3), encoded by kb|g.261686.CDS.541.
- Succinate + Ubiquinone-8 <-> Ubiquinol-8 + Fumarate in the cytosol_0. succinate dehydrogenase (irreversible) (EC 1.3.99.1), encoded by (kb|g.261686.CDS.190 and kb|g.261686.CDS.191) or kb|g.261686.CDS.191.
Subsystem: aerobic respiration I (cytochrome c)

- H+ + 5-Carboxy-2-oxohept-3-enedioate -> 2-Hydroxyhepta-2,4-dienedioate + CO2 in the cytosol_0. 5-Oxopent-3-ene-1,2,5-tricarboxylate carboxy-lyase (EC 4.1.1.68), encoded by kb|g.261686.CDS.627.
- 2-Hydroxyhepta-2,4-dienedioate -> 2-Oxohept-3-enedioate in the cytosol_0. rxn02885 (EC 5.3.3.-), encoded by kb|g.261686.CDS.627.
Subsystem: Tyrosine metabolism

- Sedoheptulose 1,7-bisphosphate <-> D-Erythrose4-phosphate + Glycerone-phosphate in the cytosol_0. Sedoheptulose 1,7-bisphosphate D-glyceraldehyde-3-phosphate-lyase (EC 4.1.2.13), encoded by kb|g.261686.CDS.278 or kb|g.261686.CDS.224.
Subsystem: Carbon fixation in photosynthetic organisms

- H+ + H2CO3 <-> H2O + CO2 in the cytosol_0. Carbonic acid hydro-lyase (EC 4.2.1.1), encoded by kb|g.261686.CDS.539.
- 2 H+ + Carbamate <-> NH3 + CO2 in the cytosol_0. carbamate hydro-lyase (EC 4.2.1.104), encoded by unknown gene.
Subsystem: Nitrogen metabolism

- Ubiquinone-8 + S-Dihydroorotate -> Ubiquinol-8 + Orotate in the cytosol_0. dihydoorotic acid dehydrogenase (quinone8) (EC 1.3.3.1), encoded by kb|g.261686.CDS.890 and kb|g.261686.CDS.889.
Subsystem: superpathway of histidine, purine, and pyrimidine biosynthesis

- S-Adenosyl-L-methionine + 8-Amino-7-oxononanoate <-> S-Adenosyl-4-methylthio-2-oxobutanoate + 7-8-Diaminononanoate in the cytosol_0. S-Adenosyl-L-methionine:8-amino-7-oxononanoate aminotransferase (EC 2.6.1.62), encoded by kb|g.261686.CDS.935.
Subsystem: Biotin metabolism

- Thiamine phosphate + ATP <-> ADP + TPP in the cytosol_0. ATP:thiamin-phosphate phosphotransferase (EC 2.7.4.16), encoded by kb|g.261686.CDS.328.
Subsystem: Thiamine metabolism

- H2O + 3-Hydroxy-L-kynurenine -> H+ + 3-Hydroxyanthranilate + L-Alanine in the cytosol_0. 3-Hydroxy-L-kynurenine hydrolase (EC 3.7.1.3), encoded by kb|g.261686.CDS.248.
- L-Tryptophan + O2 -> N-Formylkynurenine in the cytosol_0. L-tryptophan:oxygen 2,3-oxidoreductase (decyclizing) (EC 1.13.11.11), encoded by kb|g.261686.CDS.247.
Subsystem: Tryptophan metabolism

- Sedoheptulose7-phosphate <-> D-Glycero-D-manno-heptose7-phosphate in the cytosol_0. sedoheptulose 7-phosphate isomerase (EC 5.-.-.-), encoded by kb|g.261686.CDS.486.
Subsystem: Lipopolysaccharide biosynthesis

- UDP-N-acetylglucosamine + Undecaprenylphosphate <-> UMP + Undecaprenyl diphospho N-acetyl-glucosamine in the cytosol_0. UDP-N-acetylglucosamine:undecaprenylphosphate N-acetylglucosamine -1-phosphate transferase (EC 2.7.8.33), encoded by kb|g.261686.CDS.115 or kb|g.261686.CDS.293.
Subsystem: enterobacterial common antigen biosynthesis

- Isopentenyldiphosphate + Farnesyldiphosphate -> PPi + trans,trans,cis-Geranylgeranyl diphosphate in the cytosol_0. Farnesyl diphosphate:Isopentenyl diphosphate farnesyl transferase (EC 2.5.1.-), encoded by kb|g.261686.CDS.4.
Subsystem: rubber biosynthesis

- FADH2 + Fumarate -> Succinate + FAD in the cytosol_0. Succinate:(acceptor) oxidoreductase (EC 1.3.99.1), encoded by kb|g.261686.CDS.190 and unknown gene and kb|g.261686.CDS.191.
Subsystem: Carbon fixation pathways in prokaryotes

- H2O + PPi -> 2 H+ + 2 Phosphate in the cytosol_0. Pyrophosphate phosphohydrolase (EC 3.6.1.1), encoded by kb|g.261686.CDS.433.
Subsystem: (aminomethyl)phosphonate degradation

- NAD + CoA + ACTN <-> H+ + NADH + Acetaldehyde + Acetyl-CoA in the cytosol_0. Acetoin dehydrogenase (EC 2.3.1.190), encoded by unknown gene and kb|g.261686.CDS.340 and kb|g.261686.CDS.220 and kb|g.261686.CDS.219.
Subsystem: acetoin degradation

- L-2-Amino-acetoacetate + H+ -> Aminoacetone + CO2 in the cytosol_0. L-2-amino-3-oxobutanoate decarboxylation (spontaneous), encoded by unknown gene.
Subsystem: aminopropanol phosphate biosynthesis II

- 2-Aminoadipate 6-semialdehyde -> delta1-Piperideine-6-L-carboxylate + H+ + H2O in the cytosol_0. 2-Aminoadipate 6-semialdehyde (EC 1.4.1.18), encoded by unknown gene.
Subsystem: Tropane, piperidine and pyridine alkaloid biosynthesis